Path2Models BMID000000142488: Fatty acid degradation
Organism: Thioalkalivibrio nitratireducens (strain DSM 14787 / UNIQEM 213 / ALEN2)
27 reactions and 7 genes.
The model assigns no subsystems; reactions are grouped by the KEGG pathway of their KEGG reaction, so a group may be only a fragment of its pathway. Arrows are two-way because the pipeline did not curate directions.

1. Palmitoyl-CoA:oxygen 2-oxidoreductase, EC 1.3.3.6, 1.3.8.7, 1.3.8.8, 1.3.8.9, 1.3.99.-, 1.3.99.13, 1.3.99.3
   H(+) + palmitoyl-CoA + FAD ⇌ H(+) + FADH2 + (E)-hexadec-2-enoyl-CoA  (intracellular)
   Genes: TVNIR_1034

2. (S)-3-Hydroxyhexadecanoyl-CoA hydro-lyase, EC 4.2.1.17, 4.2.1.74
   H2O + (E)-hexadec-2-enoyl-CoA ⇌ (S)-3-hydroxypalmitoyl-CoA  (intracellular)
   Genes: TVNIR_1036

3. (S)-3-Hydroxyhexadecanoyl-CoA:NAD+ oxidoreductase, EC 1.1.1.211, 1.1.1.35
   H(+) + NADH(2-) + 3-oxopalmitoyl-CoA(4-) ⇌ NAD(+) + (S)-3-hydroxypalmitoyl-CoA  (intracellular)
   Genes: TVNIR_1036

4. (S)-3-Hydroxybutanoyl-CoA:NAD+ oxidoreductase, EC 1.1.1.157, 1.1.1.211, 1.1.1.35
   H(+) + NADH(2-) + acetoacetyl-CoA(4-) ⇌ (S)-3-hydroxybutanoyl-CoA(4-) + NAD(+)  (intracellular)
   Genes: TVNIR_1036

5. (S)-3-Hydroxybutanoyl-CoA hydro-lyase, EC 4.2.1.-, 4.2.1.116, 4.2.1.17, 4.2.1.55
   H2O + crotonoyl-CoA(4-) ⇌ (S)-3-hydroxybutanoyl-CoA(4-)  (intracellular)
   Genes: TVNIR_1036

6. (S)-3-Hydroxybutanoyl-CoA 3-epimerase, EC 5.1.2.3
   (R)-3-hydroxybutanoyl-CoA(4-) ⇌ (S)-3-hydroxybutanoyl-CoA(4-)  (intracellular)
   Genes: TVNIR_1036

7. (S)-hydroxyhexanoyl-CoA:NAD+ oxidoreductase, EC 1.1.1.211, 1.1.1.35
   H(+) + NADH(2-) + 3-oxohexanoyl-CoA ⇌ (S)-3-hydroxyhexanoyl-CoA + NAD(+)  (intracellular)
   Genes: TVNIR_1036

8. (S)-Hydroxyhexanoyl-CoA hydro-lyase, EC 4.2.1.-, 4.2.1.17, 4.2.1.74
   H2O + trans-hex-2-enoyl-CoA ⇌ (S)-3-hydroxyhexanoyl-CoA  (intracellular)
   Genes: TVNIR_1036

9. (S)-hydroxyoctanoyl-CoA:NAD+ oxidoreductase, EC 1.1.1.211, 1.1.1.35
   H(+) + NADH(2-) + 3-oxooctanoyl-CoA ⇌ (S)-3-hydroxyoctanoyl-CoA + NAD(+)  (intracellular)
   Genes: TVNIR_1036

10. (S)-Hydroxyoctanoyl-CoA hydro-lyase, EC 4.2.1.17, 4.2.1.74
   H2O + trans-oct-2-enoyl-CoA ⇌ (S)-3-hydroxyoctanoyl-CoA  (intracellular)
   Genes: TVNIR_1036

11. (S)-hydroxydecanoyl-CoA:NAD+ oxidoreductase, EC 1.1.1.211, 1.1.1.35
   H(+) + NADH(2-) + 3-oxodecanoyl-CoA ⇌ (S)-3-hydroxydecanoyl-CoA + NAD(+)  (intracellular)
   Genes: TVNIR_1036

12. (S)-Hydroxydecanoyl-CoA hydro-lyase, EC 4.2.1.17, 4.2.1.74
   H2O + trans-dec-2-enoyl-CoA ⇌ (S)-3-hydroxydecanoyl-CoA  (intracellular)
   Genes: TVNIR_1036

13. (S)-3-hydroxydodecanoyl-CoA:NAD+ oxidoreductase, EC 1.1.1.211, 1.1.1.35
   H(+) + NADH(2-) + 3-oxolauroyl-CoA ⇌ (S)-3-hydroxylauroyl-CoA + NAD(+)  (intracellular)
   Genes: TVNIR_1036

14. (S)-3-Hydroxydodecanoyl-CoA hydro-lyase, EC 4.2.1.17, 4.2.1.74
   H2O + trans-dodec-2-enoyl-CoA(4-) ⇌ (S)-3-hydroxylauroyl-CoA  (intracellular)
   Genes: TVNIR_1036

15. (S)-3-Hydroxytetradecanoyl-CoA:NAD+ oxidoreductase, EC 1.1.1.211, 1.1.1.35
   H(+) + NADH(2-) + 3-oxotetradecanoyl-CoA ⇌ (S)-3-hydroxytetradecanoyl-CoA + NAD(+)  (intracellular)
   Genes: TVNIR_1036

16. (S)-3-Hydroxytetradecanoyl-CoA hydro-lyase, EC 4.2.1.17, 4.2.1.74
   H2O + trans-tetradec-2-enoyl-CoA ⇌ (S)-3-hydroxytetradecanoyl-CoA  (intracellular)
   Genes: TVNIR_1036

17. Tetradecanoyl-CoA:(acceptor) 2,3-oxidoreductase, EC 1.3.3.6, 1.3.8.7, 1.3.8.8, 1.3.8.9, 1.3.99.-, 1.3.99.13, 1.3.99.3
   H(+) + myristoyl-CoA(4-) + FAD ⇌ H(+) + FADH2 + trans-tetradec-2-enoyl-CoA  (intracellular)
   Genes: TVNIR_1034

18. Lauroyl-CoA:(acceptor) 2,3-oxidoreductase, EC 1.3.3.6, 1.3.8.7, 1.3.8.8, 1.3.99.-, 1.3.99.13, 1.3.99.3
   H(+) + lauroyl-CoA(4-) + FAD ⇌ H(+) + FADH2 + trans-dodec-2-enoyl-CoA(4-)  (intracellular)
   Genes: TVNIR_1034

19. Decanoyl-CoA:(acceptor) 2,3-oxidoreductase, EC 1.3.3.6, 1.3.8.7, 1.3.8.8, 1.3.99.-, 1.3.99.13, 1.3.99.3
   H(+) + FADH2 + trans-dec-2-enoyl-CoA ⇌ H(+) + decanoyl-CoA + FAD  (intracellular)
   Genes: TVNIR_1034

20. Octanoyl-CoA:oxygen 2-oxidoreductase, EC 1.3.3.6, 1.3.8.7, 1.3.8.8, 1.3.99.-, 1.3.99.13, 1.3.99.3
   H(+) + octanoyl-CoA(4-) + FAD ⇌ H(+) + FADH2 + trans-oct-2-enoyl-CoA  (intracellular)
   Genes: TVNIR_1034

21. Hexanoyl-CoA:(acceptor) 2,3-oxidoreductase, EC 1.3.3.6, 1.3.8.1, 1.3.8.7, 1.3.8.8, 1.3.99.-, 1.3.99.13, 1.3.99.2, 1.3.99.3
   H(+) + FADH2 + trans-hex-2-enoyl-CoA ⇌ H(+) + hexanoyl-CoA + FAD  (intracellular)
   Genes: TVNIR_1034

22. Butanoyl-CoA:oxygen 2-oxidoreductase, EC 1.3.3.6, 1.3.8.1, 1.3.8.7, 1.3.99.-, 1.3.99.2, 1.3.99.3
   H(+) + crotonoyl-CoA(4-) + FADH2 ⇌ H(+) + butanoyl-CoA + FAD  (intracellular)
   Genes: TVNIR_1034

23. butanoyl-CoA:acetyl-CoA C-butanoyltransferase, EC 2.3.1.155, 2.3.1.16, 2.3.1.9
   CoA + 3-oxohexanoyl-CoA ⇌ acetyl-CoA(4-) + butanoyl-CoA  (intracellular)
   Genes: TVNIR_1035 or TVNIR_1242

24. Acetyl-CoA:acetyl-CoA C-acetyltransferase, EC 2.3.1.16, 2.3.1.9
   CoA + acetoacetyl-CoA(4-) ⇌ 2 acetyl-CoA(4-)  (intracellular)
   Genes: TVNIR_1035 or TVNIR_1242

25. Long-chain-fatty-acid:[acyl-carrier-protein] ligase (AMP-forming), EC 6.2.1.20
   ATP + oleate + holo-[acyl-carrier protein] ⇌ diphosphate(3-) + AMP + acyl-[acyl-carrier protein]  (intracellular)
   Genes: TVNIR_1092

26. Palmitate:CoA ligase (AMP-forming), EC 6.2.1.12, 6.2.1.3
   diphosphate(3-) + AMP + palmitoyl-CoA ⇌ palmitate + CoA + ATP  (intracellular)
   Genes: TVNIR_0881 or TVNIR_1095

27. cis,cis-3,6-Dodecadienoyl-CoA delta3-cis-delta2-trans-isomerase, EC 5.3.3.8
   trans,cis-Lauro-2,6-dienoyl-CoA ⇌ cis,cis-3,6-Dodecadienoyl-CoA  (intracellular)
   Genes: TVNIR_1036

Genes: TVNIR_1034, TVNIR_1036, TVNIR_1092, TVNIR_1035, TVNIR_1242, TVNIR_0881, TVNIR_1095